poly(glycerol phosphate) wall teichoic acid biosynthesis in an organism or community that the file does not name
Subsystem of filtered-Reactions.tbl (DriesClose/Validation-PaRMMoSaHN), a genome-scale metabolic model of an organism or community that the file does not name. It holds 4 reactions and 2 genes.

1. UDP-N-acetyl-D-glucosamine 2-epimerase (rxn00292_c0), EC 5.1.3.14
   H2O + UDP-N-acetylglucosamine → UDP + N-Acetyl-D-mannosamine  (cytosol)
   Genes: EABAIN_06810

2. UDP-N-acetyl-D-glucosamine 2-epimerase (rxn00297_c0), EC 5.1.3.14
   UDP-N-acetylglucosamine ⇌ UDP-N-acetyl-D-mannosamine  (cytosol)
   Genes: EABAIN_06810

3. N-acetyl-D-mannosamine N-acetylmannosaminohydrolase (rxn01953_c0), EC 5.1.3.14
   H2O + UDP-N-acetyl-D-mannosamine → UDP + N-Acetyl-D-mannosamine  (cytosol)
   Genes: EABAIN_06810

4. UDP-N-acetyl-D-glucosamine:undecaprenyl-phosphate N-acetyl-D-glucosamine phosphotransferase (rxn08040_c0), EC 2.7.8.33
   UDP-N-acetylglucosamine + Undecaprenylphosphate ⇌ UMP + Undecaprenyl diphospho N-acetyl-glucosamine  (cytosol)
   Genes: EABAIN_09780